Transport, periplasmatic in Escherichia coli PA38 (part 4 of 6)
Subsystem of AGORA2 Escherichia coli PA38, a genome-scale metabolic model of Escherichia coli PA38, version 2.01. It holds 1129 reactions.

reaction | equation | compartment | EC | gene rule | PMID
GLYASPtex: Glycyl-L-aspartate diffusion extracellular to periplasm | Glycyl-L-aspartate [extracellular space] ⇌ Glycyl-L-aspartate [periplasm] | several | - | - | -
GLYASPabcpp: Glycyl-L-aspartate transport via ABC system, periplasmatic | ATP [cytosol] + Glycyl-L-aspartate [periplasm] + H2O [cytosol] → ADP [cytosol] + Glycyl-L-aspartate [cytosol] + H+ [cytosol] + phosphate [cytosol] | several | - | - | -
GLYBtex: glycine betaine diffusion extracellular to periplasm | glycine betaine [extracellular space] ⇌ glycine betaine [periplasm] | several | - | - | -
GLYBabcpp: Glycine betaine transport via ABC system, periplasmatic | ATP [cytosol] + glycine betaine [periplasm] + H2O [cytosol] → ADP [cytosol] + glycine betaine [cytosol] + H+ [cytosol] + phosphate [cytosol] | several | - | - | -
GLYBt2rpp: Glycine betaine transport via proton symport, reversible, periplasmatic | glycine betaine [periplasm] + H+ [periplasm] ⇌ glycine betaine [cytosol] + H+ [cytosol] | several | - | - | -
GLYC3Ptex: Glycerol 3-phosphate diffusion extracellular to periplasm | Glycerol 3-phosphate [extracellular space] ⇌ Glycerol 3-phosphate [periplasm] | several | - | - | -
GLYC3Pabcpp: sn-Glycerol 3-phosphate transport via ABC system, periplasmatic | ATP [cytosol] + Glycerol 3-phosphate [periplasm] + H2O [cytosol] → ADP [cytosol] + Glycerol 3-phosphate [cytosol] + H+ [cytosol] + phosphate [cytosol] | several | 3.6.3.20 | - | -
GLYC3Ptipp: glycerol-3-phosphate transport in via proton symport irreversible, periplasmatic | Glycerol 3-phosphate [periplasm] + H+ [periplasm] → Glycerol 3-phosphate [cytosol] + H+ [cytosol] | several | - | - | -
GLYCYStex: Gly-Cys diffusion extracellular to periplasm | Gly-Cys [extracellular space] ⇌ Gly-Cys [periplasm] | several | - | - | -
GLYCYSabcpp: Gly-Cys ABC transporter, periplasmatic | ATP [cytosol] + Gly-Cys [periplasm] + H2O [cytosol] → ADP [cytosol] + Gly-Cys [cytosol] + H+ [cytosol] + phosphate [cytosol] | several | - | - | -
GLYCtex: Glycerol diffusion extracellular to periplasm | Glycerol [extracellular space] ⇌ Glycerol [periplasm] | several | - | - | -
GLYCtpp: Glycerol Transport via Channel, periplasmatic | Glycerol [cytosol] ⇌ Glycerol [periplasm] | several | - | - | -
GLYGLNtex: Glycyl-L-glutamine diffusion extracellular to periplasm | Glycyl-L-glutamine [extracellular space] ⇌ Glycyl-L-glutamine [periplasm] | several | - | - | -
GLYGLNabcpp: Glycyl-L-glutamine transport via ABC system, periplasmatic | ATP [cytosol] + Glycyl-L-glutamine [periplasm] + H2O [cytosol] → ADP [cytosol] + Glycyl-L-glutamine [cytosol] + H+ [cytosol] + phosphate [cytosol] | several | - | - | -
GLYGLUtex: Glycyl-L-glutamate diffusion extracellular to periplasm | Glycyl-L-glutamate [extracellular space] ⇌ Glycyl-L-glutamate [periplasm] | several | - | - | -
GLYGLUabcpp: Glycyl-L-glutamate transport via ABC system, periplasmatic | ATP [cytosol] + Glycyl-L-glutamate [periplasm] + H2O [cytosol] → ADP [cytosol] + Glycyl-L-glutamate [cytosol] + H+ [cytosol] + phosphate [cytosol] | several | - | - | -
GLYLEUtex: Glycylleucine diffusion extracellular to periplasm | Glycylleucine [extracellular space] ⇌ Glycylleucine [periplasm] | several | - | - | -
GLYLEUPEPT1tcpp: Transport of Glycylleucine by the Apical Pept1 Amino Acid Transporters, periplasmatic | Glycylleucine [periplasm] + H+ [periplasm] → Glycylleucine [cytosol] + H+ [cytosol] | several | - | - | -
GLYMETtex: Glycyl-L-methionine diffusion extracellular to periplasm | Glycyl-L-methionine [extracellular space] ⇌ Glycyl-L-methionine [periplasm] | several | - | - | -
GLYMETabcpp: Glycyl-L-methionine transport via ABC system, periplasmatic | ATP [cytosol] + Glycyl-L-methionine [periplasm] + H2O [cytosol] → ADP [cytosol] + Glycyl-L-methionine [cytosol] + H+ [cytosol] + phosphate [cytosol] | several | - | - | -
GLYPHEtex: Glycylphenylalanine diffusion extracellular to periplasm | Glycylphenylalanine [extracellular space] ⇌ Glycylphenylalanine [periplasm] | several | - | - | -
GLYPHEabcpp: Glycyl-L-phenylalanine transport via ABC system, periplasmatic | ATP [cytosol] + Glycylphenylalanine [periplasm] + H2O [cytosol] → ADP [cytosol] + Glycylphenylalanine [cytosol] + H+ [cytosol] + phosphate [cytosol] | several | - | - | -
GLYPROtex: Glycylproline diffusion extracellular to periplasm | Glycylproline [extracellular space] ⇌ Glycylproline [periplasm] | several | - | - | -
GLYPROabcpp: Glycyl-L-proline transport via ABC system, periplasmatic | ATP [cytosol] + Glycylproline [periplasm] + H2O [cytosol] → ADP [cytosol] + Glycylproline [cytosol] + H+ [cytosol] + phosphate [cytosol] | several | - | - | -
GLYTYRtex: Glycyl-L-tyrosine diffusion extracellular to periplasm | Glycyl-L-tyrosine [extracellular space] ⇌ Glycyl-L-tyrosine [periplasm] | several | - | - | -
GLYTYRabcpp: Glycyl-L-tyrosine transport via ABC system, periplasmatic | ATP [cytosol] + Glycyl-L-tyrosine [periplasm] + H2O [cytosol] → ADP [cytosol] + Glycyl-L-tyrosine [cytosol] + H+ [cytosol] + phosphate [cytosol] | several | - | - | -
GLYtex: Glycine diffusion extracellular to periplasm | Glycine [extracellular space] ⇌ Glycine [periplasm] | several | - | - | -
GLYt2rpp: Glycine Reversible Transport via Proton Symport, periplasmatic | Glycine [periplasm] + H+ [periplasm] ⇌ Glycine [cytosol] + H+ [cytosol] | several | - | - | -
GMFL_GLCtex: Gemfibrozil 1-O-Beta-Glucuronide diffusion extracellular to periplasm | Gemfibrozil 1-O-Beta-Glucuronide [extracellular space] ⇌ Gemfibrozil 1-O-Beta-Glucuronide [periplasm] | several | - | - | -
GMFL_GLCt2pp: Glucuronate transport in via proton symport Gemfibrozil 1-O-Beta-Glucuronide, periplasmatic | Gemfibrozil 1-O-Beta-Glucuronide [periplasm] + H+ [periplasm] → Gemfibrozil 1-O-Beta-Glucuronide [cytosol] + H+ [cytosol] | several | - | - | -
GMFL_MIII_GLCtex: M3 Glucuronide diffusion extracellular to periplasm | M3 Glucuronide [extracellular space] ⇌ M3 Glucuronide [periplasm] | several | - | - | -
GMFL_MIII_GLCt2pp: Glucuronate transport in via proton symport M3 Glucuronide, periplasmatic | M3 Glucuronide [periplasm] + H+ [periplasm] → M3 Glucuronide [cytosol] + H+ [cytosol] | several | - | - | -
GMFL_MIIItepp: beta-glucuronidase reaction product export Gemfibrozil M3 (Benzoic Acid Metabolite), periplasmatic | Gemfibrozil M3 (Benzoic Acid Metabolite) [cytosol] → Gemfibrozil M3 (Benzoic Acid Metabolite) [periplasm] | several | - | - | -
GMFL_MIIItex: Gemfibrozil M3 (Benzoic Acid Metabolite) diffusion extracellular to periplasm | Gemfibrozil M3 (Benzoic Acid Metabolite) [extracellular space] ⇌ Gemfibrozil M3 (Benzoic Acid Metabolite) [periplasm] | several | - | - | -
GMFL_MII_GLCtex: M2 Glucuronide diffusion extracellular to periplasm | M2 Glucuronide [extracellular space] ⇌ M2 Glucuronide [periplasm] | several | - | - | -
GMFL_MII_GLCt2pp: Glucuronate transport in via proton symport M2 Glucuronide, periplasmatic | M2 Glucuronide [periplasm] + H+ [periplasm] → M2 Glucuronide [cytosol] + H+ [cytosol] | several | - | - | -
GMFL_MIItepp: beta-glucuronidase reaction product export Gemfibrozil M2 (Benzyl Alcohol Metabolite), periplasmatic | Gemfibrozil M2 (Benzyl Alcohol Metabolite) [cytosol] → Gemfibrozil M2 (Benzyl Alcohol Metabolite) [periplasm] | several | - | - | -
GMFL_MIItex: Gemfibrozil M2 (Benzyl Alcohol Metabolite) diffusion extracellular to periplasm | Gemfibrozil M2 (Benzyl Alcohol Metabolite) [extracellular space] ⇌ Gemfibrozil M2 (Benzyl Alcohol Metabolite) [periplasm] | several | - | - | -
GMFL_MI_GLCtex: M1 Glucuronide diffusion extracellular to periplasm | M1 Glucuronide [extracellular space] ⇌ M1 Glucuronide [periplasm] | several | - | - | -
GMFL_MI_GLCt2pp: Glucuronate transport in via proton symport M1 Glucuronide, periplasmatic | M1 Glucuronide [periplasm] + H+ [periplasm] → M1 Glucuronide [cytosol] + H+ [cytosol] | several | - | - | -
GMFL_MItepp: beta-glucuronidase reaction product export Gemfibrozil M1 (4-Ring Hydroxylated Metabolite), periplasmatic | Gemfibrozil M1 (4-Ring Hydroxylated Metabolite) [cytosol] → Gemfibrozil M1 (4-Ring Hydroxylated Metabolite) [periplasm] | several | - | - | -
GMFL_MItex: Gemfibrozil M1 (4-Ring Hydroxylated Metabolite) diffusion extracellular to periplasm | Gemfibrozil M1 (4-Ring Hydroxylated Metabolite) [extracellular space] ⇌ Gemfibrozil M1 (4-Ring Hydroxylated Metabolite) [periplasm] | several | - | - | -
GMFLtepp: beta-glucuronidase reaction product export Gemfibrozil, periplasmatic | Gemfibrozil [cytosol] → Gemfibrozil [periplasm] | several | - | - | -
GMFLtex: Gemfibrozil diffusion extracellular to periplasm | Gemfibrozil [extracellular space] ⇌ Gemfibrozil [periplasm] | several | - | - | -
GSNtex: Guanosine diffusion extracellular to periplasm | Guanosine [extracellular space] ⇌ Guanosine [periplasm] | several | - | - | -
GSNt2rpp: Guanosine Transport in via Proton Symport Reversible, periplasmatic | Guanosine [periplasm] + H+ [periplasm] ⇌ Guanosine [cytosol] + H+ [cytosol] | several | - | - | -
GTACMPtex: glucuronide-thiomethyl-acetaminophen conjugate diffusion extracellular to periplasm | glucuronide-thiomethyl-acetaminophen conjugate [extracellular space] ⇌ glucuronide-thiomethyl-acetaminophen conjugate [periplasm] | several | - | - | -
GTACMPt2pp: Glucuronate transport in via proton symport glucuronide-thiomethyl-acetaminophen conjugate, periplasmatic | glucuronide-thiomethyl-acetaminophen conjugate [periplasm] + H+ [periplasm] → glucuronide-thiomethyl-acetaminophen conjugate [cytosol] + H+ [cytosol] | several | - | - | -
H2Otex: Water diffusion extracellular to periplasm | H2O [extracellular space] ⇌ H2O [periplasm] | several | - | - | -
H2Otpp: H2O Transport via Diffusion, periplasmatic | H2O [periplasm] ⇌ H2O [cytosol] | several | - | - | -
H2tdpp: hydrogen transport, periplasmatic | Hydrogen [cytosol] ⇌ Hydrogen [periplasm] | several | - | - | -
H2tex: Hydrogen diffusion extracellular to periplasm | Hydrogen [extracellular space] ⇌ Hydrogen [periplasm] | several | - | - | -
HDCAtex: Hexadecanoate (n-C16:0) diffusion extracellular to periplasm | Hexadecanoate (n-C16:0) [extracellular space] ⇌ Hexadecanoate (n-C16:0) [periplasm] | several | - | - | -
HDCAt2pp: Hexadecanoate transport via proton symport, periplasmatic | H+ [periplasm] + Hexadecanoate (n-C16:0) [periplasm] → H+ [cytosol] + Hexadecanoate (n-C16:0) [cytosol] | several | - | - | -
HEXStex: hexanesulfonate diffusion extracellular to periplasm | hexanesulfonate [extracellular space] ⇌ hexanesulfonate [periplasm] | several | - | - | -
HEXSabcpp: hexanesulfonate transport via ABC system, periplasmatic | ATP [cytosol] + H2O [cytosol] + hexanesulfonate [periplasm] → ADP [cytosol] + H+ [cytosol] + hexanesulfonate [cytosol] + phosphate [cytosol] | several | - | - | -
HG2abcpp: Mercury (Hg+2) ABC transporter, periplasmatic | ATP [cytosol] + H2O [cytosol] + Hg2+ [cytosol] → ADP [cytosol] + H+ [cytosol] + Hg2+ [periplasm] + phosphate [cytosol] | several | - | - | -
HG2tex: Hg2+ diffusion extracellular to periplasm | Hg2+ [extracellular space] ⇌ Hg2+ [periplasm] | several | - | - | -
HIS_Ltex: L-histidine diffusion extracellular to periplasm | L-histidine [extracellular space] ⇌ L-histidine [periplasm] | several | - | - | -
HISCAT1pp: Transport of L-Histidine by Y+ Transporter, periplasmatic | L-histidine [cytosol] ⇌ L-histidine [periplasm] | several | - | - | -
HISabcpp: L-histidine transport via ABC system, periplasmatic | ATP [cytosol] + H2O [cytosol] + L-histidine [periplasm] → ADP [cytosol] + H+ [cytosol] + L-histidine [cytosol] + phosphate [cytosol] | several | 3.6.3.21 | - | -
HISt2pp: L histidine transport in via proton symport, periplasmatic | H+ [periplasm] + L-histidine [periplasm] → H+ [cytosol] + L-histidine [cytosol] | several | - | - | -
HST_37_DIGLCtex: Hesperetin 3,7-Diglucuronide diffusion extracellular to periplasm | Hesperetin 3,7-Diglucuronide [extracellular space] ⇌ Hesperetin 3,7-Diglucuronide [periplasm] | several | - | - | -
HST_37_DIGLCt2pp: Glucuronate transport in via proton symport Hesperetin 3 7-Diglucuronide, periplasmatic | H+ [periplasm] + Hesperetin 3,7-Diglucuronide [periplasm] → H+ [cytosol] + Hesperetin 3,7-Diglucuronide [cytosol] | several | - | - | -
HST_3GLC_7Stex: Hesperetin 3-O-Glucuronide 7-Sulfate diffusion extracellular to periplasm | Hesperetin 3-O-Glucuronide 7-Sulfate [extracellular space] ⇌ Hesperetin 3-O-Glucuronide 7-Sulfate [periplasm] | several | - | - | -
HST_3GLC_7St2pp: Glucuronate transport in via proton symport Hesperetin 3-O-Glucuronide 7-Sulfate, periplasmatic | H+ [periplasm] + Hesperetin 3-O-Glucuronide 7-Sulfate [periplasm] → H+ [cytosol] + Hesperetin 3-O-Glucuronide 7-Sulfate [cytosol] | several | - | - | -
HST_3_GLCtex: Hesperetin 3-O-Glucuronide (Aglycone Of Hesperidin) diffusion extracellular to periplasm | Hesperetin 3-O-Glucuronide (Aglycone Of Hesperidin) [extracellular space] ⇌ Hesperetin 3-O-Glucuronide (Aglycone Of Hesperidin) [periplasm] | several | - | - | -
HST_3_GLCt2pp: Glucuronate transport in via proton symport Hesperetin 3-O-Glucuronide (Aglycone Of Hesperidin), periplasmatic | H+ [periplasm] + Hesperetin 3-O-Glucuronide (Aglycone Of Hesperidin) [periplasm] → H+ [cytosol] + Hesperetin 3-O-Glucuronide (Aglycone Of Hesperidin) [cytosol] | several | - | - | -
HST_3_GLCtepp: beta-glucuronidase reaction product export Hesperetin 3-O-Glucuronide (Aglycone Of Hesperidin), periplasmatic | Hesperetin 3-O-Glucuronide (Aglycone Of Hesperidin) [cytosol] → Hesperetin 3-O-Glucuronide (Aglycone Of Hesperidin) [periplasm] | several | - | - | -
HST_3_Stepp: beta-glucuronidase reaction product export Hesperetin 3-O-Sulfate, periplasmatic | Hesperetin 3-O-Sulfate [cytosol] → Hesperetin 3-O-Sulfate [periplasm] | several | - | - | -
HST_3_Stex: Hesperetin 3-O-Sulfate diffusion extracellular to periplasm | Hesperetin 3-O-Sulfate [extracellular space] ⇌ Hesperetin 3-O-Sulfate [periplasm] | several | - | - | -
HST_7GLC_3Stex: Hesperetin 7-O-Glucuronide 3-Sulfate diffusion extracellular to periplasm | Hesperetin 7-O-Glucuronide 3-Sulfate [extracellular space] ⇌ Hesperetin 7-O-Glucuronide 3-Sulfate [periplasm] | several | - | - | -
HST_7GLC_3St2pp: Glucuronate transport in via proton symport Hesperetin 7-O-Glucuronide 3-Sulfate, periplasmatic | H+ [periplasm] + Hesperetin 7-O-Glucuronide 3-Sulfate [periplasm] → H+ [cytosol] + Hesperetin 7-O-Glucuronide 3-Sulfate [cytosol] | several | - | - | -
HST_7_GLCtex: Hesperetin 7-O-Glucuronide (Aglycone Of Hesperidin) diffusion extracellular to periplasm | Hesperetin 7-O-Glucuronide (Aglycone Of Hesperidin) [extracellular space] ⇌ Hesperetin 7-O-Glucuronide (Aglycone Of Hesperidin) [periplasm] | several | - | - | -
HST_7_GLCt2pp: Glucuronate transport in via proton symport Hesperetin 7-O-Glucuronide (Aglycone Of Hesperidin), periplasmatic | H+ [periplasm] + Hesperetin 7-O-Glucuronide (Aglycone Of Hesperidin) [periplasm] → H+ [cytosol] + Hesperetin 7-O-Glucuronide (Aglycone Of Hesperidin) [cytosol] | several | - | - | -
HST_7_GLCtepp: beta-glucuronidase reaction product export Hesperetin 7-O-Glucuronide (Aglycone Of Hesperidin), periplasmatic | Hesperetin 7-O-Glucuronide (Aglycone Of Hesperidin) [cytosol] → Hesperetin 7-O-Glucuronide (Aglycone Of Hesperidin) [periplasm] | several | - | - | -
HST_7_Stepp: beta-glucuronidase reaction product export Hesperetin 7-O-Sulfate, periplasmatic | Hesperetin 7-O-Sulfate [cytosol] → Hesperetin 7-O-Sulfate [periplasm] | several | - | - | -
HST_7_Stex: Hesperetin 7-O-Sulfate diffusion extracellular to periplasm | Hesperetin 7-O-Sulfate [extracellular space] ⇌ Hesperetin 7-O-Sulfate [periplasm] | several | - | - | -
HSTtepp: beta-glucuronidase reaction product export Hesperetin, periplasmatic | Hesperetin [cytosol] → Hesperetin [periplasm] | several | - | - | -
HSTtex: Hesperetin diffusion extracellular to periplasm | Hesperetin [extracellular space] ⇌ Hesperetin [periplasm] | several | - | - | -
HXANtex: Hypoxanthine diffusion extracellular to periplasm | Hypoxanthine [extracellular space] ⇌ Hypoxanthine [periplasm] | several | - | - | -
HYXNtipp: Hypoxanthine transport irreversible, periplasmatic | Hypoxanthine [periplasm] → Hypoxanthine [cytosol] | several | - | - | -
Htex: proton diffusion extracellular to periplasm | H+ [extracellular space] ⇌ H+ [periplasm] | several | - | - | -
IBUPGLUCtex: ibuprofen acyl glucuronide diffusion extracellular to periplasm | ibuprofen acyl glucuronide [extracellular space] ⇌ ibuprofen acyl glucuronide [periplasm] | several | - | - | -
IBUPGLUCt2pp: Glucuronate transport in via proton symport ibuprofen acyl glucuronide, periplasmatic | H+ [periplasm] + ibuprofen acyl glucuronide [periplasm] → H+ [cytosol] + ibuprofen acyl glucuronide [cytosol] | several | - | - | -
IBUP_Stepp: beta-glucuronidase reaction product export ibuprofen-S, periplasmatic | ibuprofen-S [cytosol] → ibuprofen-S [periplasm] | several | - | - | -
IBUP_Stex: ibuprofen-S diffusion extracellular to periplasm | ibuprofen-S [extracellular space] ⇌ ibuprofen-S [periplasm] | several | - | - | -
IDON_Ltex: L-Idonate diffusion extracellular to periplasm | L-Idonate [extracellular space] ⇌ L-Idonate [periplasm] | several | - | - | -
IDONt2rpp: L-idonate transport via proton symport, reversible, periplasmatic | H+ [periplasm] + L-Idonate [periplasm] ⇌ H+ [cytosol] + L-Idonate [cytosol] | several | 3.6.3 | - | -
ILE_Ltex: L-isoleucine diffusion extracellular to periplasm | L-isoleucine [extracellular space] ⇌ L-isoleucine [periplasm] | several | - | - | -
ILEabcpp: L-isoleucine transport via ABC system, periplasmatic | ATP [cytosol] + H2O [cytosol] + L-isoleucine [periplasm] → ADP [cytosol] + H+ [cytosol] + L-isoleucine [cytosol] + phosphate [cytosol] | several | - | - | -
ILEt2rpp: L-isoleucine reversible transport via proton symport, periplasmatic | H+ [periplasm] + L-isoleucine [periplasm] ⇌ H+ [cytosol] + L-isoleucine [cytosol] | several | - | - | -
IMN_GLCtex: Indomethacin Glucuronide diffusion extracellular to periplasm | Indomethacin Glucuronide [extracellular space] ⇌ Indomethacin Glucuronide [periplasm] | several | - | - | -
IMN_GLCt2pp: Glucuronate transport in via proton symport Indomethacin Glucuronide, periplasmatic | H+ [periplasm] + Indomethacin Glucuronide [periplasm] → H+ [cytosol] + Indomethacin Glucuronide [cytosol] | several | - | - | -
IMNtepp: beta-glucuronidase reaction product export Indomethacin, periplasmatic | Indomethacin [cytosol] → Indomethacin [periplasm] | several | - | - | -
IMNtex: Indomethacin diffusion extracellular to periplasm | Indomethacin [extracellular space] ⇌ Indomethacin [periplasm] | several | - | - | -
IND3ACtex: indole-3-acetate diffusion extracellular to periplasm | indole-3-acetate [extracellular space] ⇌ indole-3-acetate [periplasm] | several | - | - | -
IND3ACt2rpp: Indole-3-acetate transport in via proton symport reversible, periplasmatic | H+ [periplasm] + indole-3-acetate [periplasm] ⇌ H+ [cytosol] + indole-3-acetate [cytosol] | several | - | - | -
INDOLEtex: Indole diffusion extracellular to periplasm | Indole [extracellular space] ⇌ Indole [periplasm] | several | - | - | -
INDOLEt2rpp: Indole transport via proton symport, reversible, periplasmatic | H+ [periplasm] + Indole [periplasm] ⇌ H+ [cytosol] + Indole [cytosol] | several | - | - | -
INStex: Inosine diffusion extracellular to periplasm | Inosine [extracellular space] ⇌ Inosine [periplasm] | several | - | - | -
INSt2pp: Inosine Transport in via Proton Symport, Reversible, periplasmatic | H+ [periplasm] + Inosine [periplasm] ⇌ H+ [cytosol] + Inosine [cytosol] | several | - | - | -
INV_M1tex: Indanyl Glucuronide M1 diffusion extracellular to periplasm | Indanyl Glucuronide M1 [extracellular space] ⇌ Indanyl Glucuronide M1 [periplasm] | several | - | - | -
INV_M1t2pp: Glucuronate transport in via proton symport Indanyl Glucuronide M1, periplasmatic | H+ [periplasm] + Indanyl Glucuronide M1 [periplasm] → H+ [cytosol] + Indanyl Glucuronide M1 [cytosol] | several | - | - | -
INVtepp: beta-glucuronidase reaction product export Indinavir, periplasmatic | Indinavir [cytosol] → Indinavir [periplasm] | several | - | - | -
INVtex: Indinavir diffusion extracellular to periplasm | Indinavir [extracellular space] ⇌ Indinavir [periplasm] | several | - | - | -
ISETACtex: Isethionic acid diffusion extracellular to periplasm | Isethionic acid [extracellular space] ⇌ Isethionic acid [periplasm] | several | - | - | -
ISETACabcpp: isethionate transport via ABC system, periplasmatic | ATP [cytosol] + H2O [cytosol] + Isethionic acid [periplasm] → ADP [cytosol] + H+ [cytosol] + Isethionic acid [cytosol] + phosphate [cytosol] | several | - | - | -
ISNZDtex: Isoniazid diffusion extracellular to periplasm | Isoniazid [extracellular space] ⇌ Isoniazid [periplasm] | several | - | - | -
ISNZDppp: Isoniazid permease, periplasmatic | Isoniazid [periplasm] ⇌ Isoniazid [cytosol] | several | - | - | -
ISOSORBIDE_5MN_GLCtex: Isosorbide 5-Mononitrate 2-Beta-D-Glucuronide diffusion extracellular to periplasm | Isosorbide 5-Mononitrate 2-Beta-D-Glucuronide [extracellular space] ⇌ Isosorbide 5-Mononitrate 2-Beta-D-Glucuronide [periplasm] | several | - | - | -
ISOSORBIDE_5MN_GLCt2pp: Glucuronate transport in via proton symport Isosorbide 5-Mononitrate 2-Beta-D-Glucuronide, periplasmatic | H+ [periplasm] + Isosorbide 5-Mononitrate 2-Beta-D-Glucuronide [periplasm] → H+ [cytosol] + Isosorbide 5-Mononitrate 2-Beta-D-Glucuronide [cytosol] | several | - | - | -
ISOSORBIDE_5MNtepp: beta-glucuronidase reaction product export Isosorbide 5-Mononitrate, periplasmatic | Isosorbide 5-Mononitrate [cytosol] → Isosorbide 5-Mononitrate [periplasm] | several | - | - | -
ISOSORBIDE_5MNtex: Isosorbide 5-Mononitrate  diffusion extracellular to periplasm | Isosorbide 5-Mononitrate [extracellular space] ⇌ Isosorbide 5-Mononitrate [periplasm] | several | - | - | -
KPROFEN_GLCtex: Ketoprofen Glucuronide diffusion extracellular to periplasm | Ketoprofen Glucuronide [extracellular space] ⇌ Ketoprofen Glucuronide [periplasm] | several | - | - | -
KPROFEN_GLCt2pp: Glucuronate transport in via proton symport Ketoprofen Glucuronide, periplasmatic | H+ [periplasm] + Ketoprofen Glucuronide [periplasm] → H+ [cytosol] + Ketoprofen Glucuronide [cytosol] | several | - | - | -
KPROFENtepp: beta-glucuronidase reaction product export Ketoprofen (2-(3-Benzoylphenyl)Propionic Acid), periplasmatic | Ketoprofen (2-(3-Benzoylphenyl)Propionic Acid) [cytosol] → Ketoprofen (2-(3-Benzoylphenyl)Propionic Acid) [periplasm] | several | - | - | -
KPROFENtex: Ketoprofen (2-(3-Benzoylphenyl)Propionic Acid) diffusion extracellular to periplasm | Ketoprofen (2-(3-Benzoylphenyl)Propionic Acid) [extracellular space] ⇌ Ketoprofen (2-(3-Benzoylphenyl)Propionic Acid) [periplasm] | several | - | - | -
Ktex: potassium diffusion extracellular to periplasm | potassium [extracellular space] ⇌ potassium [periplasm] | several | - | - | -
Kt1rpp: potassium transport via uniport reversible (facilitated diffusion), periplasmatic | potassium [periplasm] ⇌ potassium [cytosol] | several | - | - | -
Kt3pp: potassium proton antiporter irreversible, periplasmatic | H+ [periplasm] + potassium [cytosol] → H+ [cytosol] + potassium [periplasm] | several | - | - | -
LACTLtex: Lactulose diffusion extracellular to periplasm | Lactulose [extracellular space] ⇌ Lactulose [periplasm] | several | - | - | -
LACTLtpp: Lactulose transport via proton symport, periplasmatic | H+ [periplasm] + Lactulose [periplasm] ⇌ H+ [cytosol] + Lactulose [cytosol] | several | - | - | -
LAC_Dtex: D-lactate diffusion extracellular to periplasm | D-lactate [extracellular space] ⇌ D-lactate [periplasm] | several | - | - | -
D_LACt2pp: D-Lactate Transport via Proton Symport, periplasmatic | H+ [periplasm] + D-lactate [periplasm] ⇌ H+ [cytosol] + D-lactate [cytosol] | several | - | - | -
LAC_Ltex: L-lactate diffusion extracellular to periplasm | L-lactate [extracellular space] ⇌ L-lactate [periplasm] | several | - | - | -
L_LACt2rpp: L-Lactate Reversible Transport via Proton Symport, periplasmatic | H+ [periplasm] + L-lactate [periplasm] ⇌ H+ [cytosol] + L-lactate [cytosol] | several | - | - | -
LCTStex: Lactose diffusion extracellular to periplasm | Lactose [extracellular space] ⇌ Lactose [periplasm] | several | - | - | -
LCTSabcpp: lactose transport via ABC system (import), periplasmatic | ATP [cytosol] + H2O [cytosol] + Lactose [periplasm] → ADP [cytosol] + H+ [cytosol] + Lactose [cytosol] + phosphate [cytosol] | several | - | - | -
LCTStpp: Lactose transport via proton symport, periplasmatic | H+ [periplasm] + Lactose [periplasm] ⇌ H+ [cytosol] + Lactose [cytosol] | several | - | - | -
LCYSTtex: L-cysteate(1-) diffusion extracellular to periplasm | L-cysteate(1-) [extracellular space] ⇌ L-cysteate(1-) [periplasm] | several | - | - | -
LCYSTabcpp: L-cysteate transport via ABC system, periplasmatic | L-cysteate(1-) [periplasm] + ATP [cytosol] + H2O [cytosol] → L-cysteate(1-) [cytosol] + ADP [cytosol] + H+ [cytosol] + phosphate [cytosol] | several | - | - | -
LEU_Ltex: L-leucine diffusion extracellular to periplasm | L-leucine [extracellular space] ⇌ L-leucine [periplasm] | several | - | - | -
LEUabcpp: L-leucine transport via ABC system, periplasmatic | ATP [cytosol] + H2O [cytosol] + L-leucine [periplasm] → ADP [cytosol] + H+ [cytosol] + L-leucine [cytosol] + phosphate [cytosol] | several | - | - | -
LEUt2rpp: L-leucine reversible transport via proton symport, periplasmatic | H+ [periplasm] + L-leucine [periplasm] ⇌ H+ [cytosol] + L-leucine [cytosol] | several | - | - | -
LST4EXPtepp: beta-glucuronidase reaction product export Losartan-E3174/ losartan-M6, periplasmatic | Losartan-E3174/ losartan-M6 [cytosol] → Losartan-E3174/ losartan-M6 [periplasm] | several | - | - | -
LST4EXPtex: Losartan-E3174/ losartan-M6 diffusion extracellular to periplasm | Losartan-E3174/ losartan-M6 [extracellular space] ⇌ Losartan-E3174/ losartan-M6 [periplasm] | several | - | - | -
LSTN1GLUCtex: Losartan-N1-glucuronide diffusion extracellular to periplasm | Losartan-N1-glucuronide [extracellular space] ⇌ Losartan-N1-glucuronide [periplasm] | several | - | - | -
LSTN1GLUCt2pp: Glucuronate transport in via proton symport Losartan-N1-glucuronide, periplasmatic | H+ [periplasm] + Losartan-N1-glucuronide [periplasm] → H+ [cytosol] + Losartan-N1-glucuronide [cytosol] | several | - | - | -
LSTNM4tex: Losartan-M4 (glucuronide derivative) diffusion extracellular to periplasm | Losartan-M4 (glucuronide derivative) [extracellular space] ⇌ Losartan-M4 (glucuronide derivative) [periplasm] | several | - | - | -
LSTNM4t2pp: Glucuronate transport in via proton symport Losartan-M4 (glucuronide derivative), periplasmatic | H+ [periplasm] + Losartan-M4 (glucuronide derivative) [periplasm] → H+ [cytosol] + Losartan-M4 (glucuronide derivative) [cytosol] | several | - | - | -
LSTNM7tex: Losartan-N2-glucuronide / Losartan-M7 diffusion extracellular to periplasm | Losartan-N2-glucuronide / Losartan-M7 [extracellular space] ⇌ Losartan-N2-glucuronide / Losartan-M7 [periplasm] | several | - | - | -
LSTNM7t2pp: Glucuronate transport in via proton symport Losartan-N2-glucuronide / Losartan-M7, periplasmatic | H+ [periplasm] + Losartan-N2-glucuronide / Losartan-M7 [periplasm] → H+ [cytosol] + Losartan-N2-glucuronide / Losartan-M7 [cytosol] | several | - | - | -
LSTNtepp: beta-glucuronidase reaction product export Losartan, periplasmatic | Losartan [cytosol] → Losartan [periplasm] | several | - | - | -
LSTNtex: Losartan diffusion extracellular to periplasm | Losartan [extracellular space] ⇌ Losartan [periplasm] | several | - | - | -
MALTHXtex: Maltohexaose diffusion extracellular to periplasm | Maltohexaose [extracellular space] ⇌ Maltohexaose [periplasm] | several | - | - | -
MALTHXabcpp: maltohexaose transport via ABC system, periplasmatic | ATP [cytosol] + H2O [cytosol] + Maltohexaose [periplasm] → ADP [cytosol] + H+ [cytosol] + Maltohexaose [cytosol] + phosphate [cytosol] | several | - | - | -
MALTTRtex: maltotriose diffusion extracellular to periplasm | maltotriose [extracellular space] ⇌ maltotriose [periplasm] | several | - | - | -
MALTTRabcpp: Maltotriose transport via ABC system, periplasmatic | ATP [cytosol] + H2O [cytosol] + maltotriose [periplasm] → ADP [cytosol] + H+ [cytosol] + maltotriose [cytosol] + phosphate [cytosol] | several | 3.6.3 | - | -
MALTtex: Maltose diffusion extracellular to periplasm | Maltose [extracellular space] ⇌ Maltose [periplasm] | several | - | - | -
MALTabcpp: maltose transport via ABC system, periplasmatic | ATP [cytosol] + H2O [cytosol] + Maltose [periplasm] → ADP [cytosol] + H+ [cytosol] + Maltose [cytosol] + phosphate [cytosol] | several | 3.6.3.19 | - | -
MALTptspp: maltose transport via PEP:Pyr PTS, periplasmatic | Maltose [periplasm] + Phosphoenolpyruvate [cytosol] → Maltose 6-phosphate [cytosol] + Pyruvate [cytosol] | several | - | - | -
MAL_Ltex: (S)-malate(2-) diffusion extracellular to periplasm | L-malate [extracellular space] ⇌ L-malate [periplasm] | several | - | - | -
MALt2_2pp: Malate transport via proton symport (2 H), periplasmatic | 2 H+ [periplasm] + L-malate [periplasm] → 2 H+ [cytosol] + L-malate [cytosol] | several | - | - | -
MAN6Ptex: D-Mannose 6-phosphate diffusion extracellular to periplasm | D-Mannose 6-phosphate [extracellular space] ⇌ D-Mannose 6-phosphate [periplasm] | several | - | - | -
MAN6Pt6_2pp: Mannose-6-phosphate transport via phosphate antiport, periplasmatic | D-Mannose 6-phosphate [periplasm] + 2 phosphate [cytosol] → D-Mannose 6-phosphate [cytosol] + 2 phosphate [periplasm] | several | - | - | -
MANTRtex: mannotriose (beta-1,4) diffusion extracellular to periplasm | mannotriose (beta-1,4) [extracellular space] ⇌ mannotriose (beta-1,4) [periplasm] | several | - | - | -
MANTRabcpp: mannotriose transport via ABC transporter, periplasmatic | ATP [cytosol] + H2O [cytosol] + mannotriose (beta-1,4) [periplasm] → ADP [cytosol] + H+ [cytosol] + mannotriose (beta-1,4) [cytosol] + phosphate [cytosol] | several | - | - | -
MANtex: D-Mannose diffusion extracellular to periplasm | D-Mannose [extracellular space] ⇌ D-Mannose [periplasm] | several | - | - | -
MANabcpp: mannose transport via ABC transporter, periplasmatic | ATP [cytosol] + H2O [cytosol] + D-Mannose [periplasm] → ADP [cytosol] + H+ [cytosol] + D-Mannose [cytosol] + phosphate [cytosol] | several | - | - | -
MANptspp: D-mannose transport via PEP:Pyr PTS, periplasmatic | D-Mannose [periplasm] + Phosphoenolpyruvate [cytosol] → D-Mannose 6-phosphate [cytosol] + Pyruvate [cytosol] | several | - | - | -
MDZGLCtex: Midazolam-Glucuronide diffusion extracellular to periplasm | Midazolam-Glucuronide [extracellular space] ⇌ Midazolam-Glucuronide [periplasm] | several | - | - | -
MDZGLCt2pp: Glucuronate transport in via proton symport Midazolam-glucuronide, periplasmatic | H+ [periplasm] + Midazolam-Glucuronide [periplasm] → H+ [cytosol] + Midazolam-Glucuronide [cytosol] | several | - | - | -
MDZ_GLCtex: Midazolam Glucuronide diffusion extracellular to periplasm | Midazolam Glucuronide [extracellular space] ⇌ Midazolam Glucuronide [periplasm] | several | - | - | -
MDZ_GLCt2pp: Glucuronate transport in via proton symport Midazolam Glucuronide, periplasmatic | H+ [periplasm] + Midazolam Glucuronide [periplasm] → H+ [cytosol] + Midazolam Glucuronide [cytosol] | several | - | - | -
MDZtepp: beta-glucuronidase reaction product export Midazolam, periplasmatic | Midazolam [cytosol] → Midazolam [periplasm] | several | - | - | -
MDZtex: Midazolam diffusion extracellular to periplasm | Midazolam [extracellular space] ⇌ Midazolam [periplasm] | several | - | - | -
MELIBtex: Melibiose diffusion extracellular to periplasm | Melibiose [extracellular space] ⇌ Melibiose [periplasm] | several | - | - | -
MELIBt2rpp: Melibiose transport in via symport, reversible, periplasmatic | H+ [periplasm] + Melibiose [periplasm] ⇌ H+ [cytosol] + Melibiose [cytosol] | several | - | - | -
MEOHtex: methanol diffusion extracellular to periplasm | methanol [extracellular space] ⇌ methanol [periplasm] | several | - | - | -
MEOHt2pp: Methanol Diffusion, periplasmatic | methanol [periplasm] ⇌ methanol [cytosol] | several | - | - | -
METALAtex: L-methionyl-L-alanine diffusion extracellular to periplasm | L-methionyl-L-alanine [extracellular space] ⇌ L-methionyl-L-alanine [periplasm] | several | - | - | -
METALAabcpp: L-methionyl-L-alanine transport via ABC system, periplasmatic | ATP [cytosol] + H2O [cytosol] + L-methionyl-L-alanine [periplasm] → ADP [cytosol] + H+ [cytosol] + L-methionyl-L-alanine [cytosol] + phosphate [cytosol] | several | - | - | -
METSOX_R_Ltex: L-methionine-R-sulfoxide diffusion extracellular to periplasm | L-methionine-R-sulfoxide [extracellular space] ⇌ L-methionine-R-sulfoxide [periplasm] | several | - | - | -
METSOX2abcpp: L-methionine R-oxide transport via ABC system, periplasmatic | ATP [cytosol] + H2O [cytosol] + L-methionine-R-sulfoxide [periplasm] → ADP [cytosol] + H+ [cytosol] + L-methionine-R-sulfoxide [cytosol] + phosphate [cytosol] | several | - | - | -
METSOX_S_Ltex: L-Methionine Sulfoxide diffusion extracellular to periplasm | L-Methionine Sulfoxide [extracellular space] ⇌ L-Methionine Sulfoxide [periplasm] | several | - | - | -
METSOX1abcpp: L-methionine S-oxide transport via ABC system, periplasmatic | ATP [cytosol] + H2O [cytosol] + L-Methionine Sulfoxide [periplasm] → ADP [cytosol] + H+ [cytosol] + L-Methionine Sulfoxide [cytosol] + phosphate [cytosol] | several | - | - | -
MET_Dtex: D-Methionine diffusion extracellular to periplasm | D-Methionine [extracellular space] ⇌ D-Methionine [periplasm] | several | - | - | -
METDabcpp: D-methionine transport via ABC system, periplasmatic | ATP [cytosol] + H2O [cytosol] + D-Methionine [periplasm] → ADP [cytosol] + H+ [cytosol] + D-Methionine [cytosol] + phosphate [cytosol] | several | - | - | -
MET_Ltex: L-methionine diffusion extracellular to periplasm | L-methionine [extracellular space] ⇌ L-methionine [periplasm] | several | - | - | -
MG2tex: magnesium diffusion extracellular to periplasm | magnesium [extracellular space] ⇌ magnesium [periplasm] | several | - | - | -
MG2abcpp: magnesium transport via ABC system, periplasmatic | ATP [cytosol] + H2O [cytosol] + magnesium [periplasm] → ADP [cytosol] + H+ [cytosol] + magnesium [cytosol] + phosphate [cytosol] | several | - | - | -
MGt5pp: magnesium transport in/out via permease (no H+), periplasmatic | magnesium [cytosol] ⇌ magnesium [periplasm] | several | - | - | -
MISO_GLCtex: Misonidazole Glucuronide diffusion extracellular to periplasm | Misonidazole Glucuronide [extracellular space] ⇌ Misonidazole Glucuronide [periplasm] | several | - | - | -
MISO_GLCt2pp: Glucuronate transport in via proton symport Misonidazole Glucuronide, periplasmatic | H+ [periplasm] + Misonidazole Glucuronide [periplasm] → H+ [cytosol] + Misonidazole Glucuronide [cytosol] | several | - | - | -
MISOtepp: beta-glucuronidase reaction product export Misonidazole, periplasmatic | Misonidazole [cytosol] → Misonidazole [periplasm] | several | - | - | -
MISOtex: Misonidazole diffusion extracellular to periplasm | Misonidazole [extracellular space] ⇌ Misonidazole [periplasm] | several | - | - | -
MK8tpp: Menaquinone Secretion/ Uptake (Menaquinone 8), periplasmatic | Menaquinone 8 [cytosol] ⇌ Menaquinone 8 [periplasm] | several | - | - | -
MQN8tex: Menaquinone 8 diffusion extracellular to periplasm | Menaquinone 8 [extracellular space] ⇌ Menaquinone 8 [periplasm] | several | - | - | -
MN2tex: Mn2+ diffusion extracellular to periplasm | Mn2+ [extracellular space] ⇌ Mn2+ [periplasm] | several | - | - | -
MNt2pp: manganese transport in via proton symport, periplasmatic | H+ [periplasm] + Mn2+ [periplasm] → H+ [cytosol] + Mn2+ [cytosol] | several | - | - | -